EMBL GEMs Alistipes obesi: Pyrimidine metabolism
Organism: Alistipes obesi
3 reactions and 3 genes.
The model file names no subsystems; reactions are grouped by the subsystem or pathway that their identifiers have in BiGG, VMH, KEGG or MetaCyc, so a group may be only a fragment of its pathway.

reaction | equation | compartment | EC | gene rule | PMID
DCMPDA: DCMP deaminase | DCMP + H+ + H2O ⇌ DUMP + Ammonium | cytosol | 3.5.4.12 | FMF02_RS13395 [WP_019129302_1] | -
ITCY: ITP:cytidine 5'-phosphotransferase | Cytidine + ITP → CMP + H+ + IDP | cytosol | 2.7.1.48 | udk [WP_019129570_1] | -
URIK3: Uridine kinase (ITP:Uridine) | ITP + Uridine → H+ + IDP + UMP | cytosol | 2.7.1.48 | udk [WP_019129570_1] or WP_019130294.1 | -